HB (cumbof/muODE): staphylopine biosynthesis
Organism: an organism or community that the file does not name
5 reactions and 1 gene.

1. glutamine racemase (rxn00417_c0), EC 5.1.1.10, 5.1.1.1
   L-Glutamine <=> D-Glutamine  (cytosol)
   Genes: DS996841_1_289
   KEGG R00579; MetaNetX MNXR106589

2. serine racemase (rxn00425_c0), EC 5.1.1.10, 5.1.1.1
   L-Serine <=> D-Serine  (cytosol)
   Genes: DS996841_1_289
   KEGG R00589; MetaNetX MNXR104348

3. ornithine racemase (rxn00472_c0), EC 5.1.1.10, 5.1.1.1
   Ornithine <=> D-Ornithine  (cytosol)
   Genes: DS996841_1_289
   KEGG R00672; MetaNetX MNXR106636

4. 2-Amino-3-mercaptopropionic acid racemase (rxn00652_c0), EC 5.1.1.10, 5.1.1.1
   L-Cysteine <=> D-Cysteine  (cytosol)
   Genes: DS996841_1_289
   KEGG R00903; MetaNetX MNXR106740

5. amino-acid racemase (rxn05955_c0), EC 5.1.1.10, 5.1.1.1
   L-Amino acid <=> D-Amino acid  (cytosol)
   Genes: DS996841_1_289
   KEGG R01265; MetaNetX MNXR106895